EMBL GEMs Shuttleworthia satelles DSM 14600: genome-scale metabolic model of Shuttleworthia satelles DSM 14600
Built automatically with CarveMe from the RefSeq genome (Machado et al. 2018, PMID 30192979).

The model has 1115 reactions, 869 metabolites and 419 genes. Metabolites by compartment: cytosol 648, extracellular space 139, periplasm 82.
The model file names no subsystems; reactions are grouped by the subsystem or pathway that their identifiers have in BiGG, VMH, KEGG or MetaCyc, so a group may be only a fragment of its pathway.

Subsystems (reactions, genes):
- Exchange and demand reactions: 138, 0
- Cell Envelope Biosynthesis: 101, 29
- Alternate Carbon Metabolism: 74, 62
- Glycerophospholipid metabolism: 71, 11
- Cofactor and Prosthetic Group Biosynthesis: 67, 39
- Nucleotide Salvage Pathway: 64, 26
- Transport: 63, 43
- Transport, Inner Membrane: 56, 20
- Transport, extracellular: 39, 11
- Membrane Lipid Metabolism: 33, 6
- Inorganic Ion Transport and Metabolism: 30, 10
- Transport, Outer Membrane Porin: 29, 0
- Arginine and proline metabolism: 22, 14
- Purine and Pyrimidine Biosynthesis: 22, 21
- Glycolysis / Gluconeogenesis: 19, 26
- Tyrosine, Tryptophan, and Phenylalanine Metabolism: 16, 17
- Valine, leucine, and isoleucine metabolism: 15, 12
- Cysteine Metabolism: 12, 8
- Reactions with no subsystem: 12, 8
- Threonine and Lysine Metabolism: 12, 10
- Pentose phosphate pathway: 12, 12
- Histidine metabolism: 11, 10
- Pyruvate metabolism: 9, 14
- Citric Acid Cycle: 9, 5
- Glycine and Serine Metabolism: 9, 12
- Membrane Metabolism: 9, 0
- Folate Metabolism: 9, 6
- Methionine Metabolism: 8, 8
- Amino acids and related molecules: 8, 4
- 4 hydroxyphenylacetate catabolism: 6, 1
- Aromatic Compounds Degradation, B Ketoadipate pathway: 6, 1
- Lipids: 5, 1
- Alanine and Aspartate Metabolism: 5, 5
- Carbohydrates and related molecules: 4, 1
- Methylglyoxal Metabolism: 4, 6
- Starch and sucrose metabolism: 4, 4
- Valine, leucine and isoleucine degradation: 4, 1
- NAD Metabolism: 4, 2
- Lipopolysaccharide Biosynthesis / Recycling: 4, 0
- Vitamins and Cofactor Biosynthesis: 3, 3
- Lysine biosynthesis: 3, 1
- Nucleotide Metabolism: 3, 2
- Starch metabolism: 3, 2
- Butanoate metabolism: 3, 3
- Fatty Acid Metabolism: 3, 0
- Fructose and mannose metabolism: 3, 4
- Transport, Outer Membrane: 3, 0
- Energy Metabolism: 3, 1
- Glutamate metabolism: 3, 4
- Anaplerotic Reactions: 3, 3
- Amino Acid Metabolism: 3, 1
- PHAs Metabolism: 2, 0
- Fatty Acid Degradation: 2, 1
- Aromatic Compound degradation: 2, 0
- Oxidative Phosphorylation: 2, 3
- Nitrogen metabolism: 2, 1
- Polyprenyl Metabolism: 2, 1
- Fatty acid synthesis: 2, 0
- Galactose metabolism: 2, 1
- Glucan Metabolism: 2, 1
- Biomass and maintenance functions: 2, 3
- Pentose and glucuronate interconversions: 2, 0
- Glycine, serine, alanine, and threonine metabolism: 2, 1
- Xylan Metabolism: 2, 1
- Benzoate degradation: 1, 1
- Tyrosine metabolism: 1, 0
- Nucleotides: 1, 1
- IMP Biosynthesis: 1, 0
- ATP-driven transport: 1, 3
- Cellulose Metabolism: 1, 0
- Pyrimidine metabolism: 1, 1
- Glyoxylate Metabolism: 1, 1
- Glycogen Metabolism: 1, 1
- Glutathione metabolism: 1, 1
- Nitrite metabolism: 1, 1
- Murein Recycling: 1, 1
- Laminarine Metabolism: 1, 1
- Photosynthesis: 1, 2
- 1 2 Propanediol Catabolism: 1, 1
- Nicotinate and nicotinamide metabolism: 1, 1
- Nitrate Reduction Pathway: 1, 3
- TCA cycle: 1, 1
- Propanoate metabolism: 1, 1
- Central Metabolism: 1, 1
- Nucleotides and nucleic acids: 1, 1
- Pyridoxine Metabolism: 1, 0
- Raffinose Metabolism: 1, 2
- Secondary transporters: 1, 1
- Alanine, aspartate and glutamate metabolism: 1, 0
- Oxidoreduction of electron transfer metabolites: 1, 0
- SUCC transport: 1, 1
- Tryptophan metabolism: 1, 1

Biomass reaction Biomass reaction: 0.000215957 10-Formyltetrahydrofolate + 0.497466 L-Alanine + 0.000215957 S-Adenosyl-L-methionine + 0.286451 L-Arginine + 0.233442 L-Asparagine + 0.233442 L-Aspartate + 52.4155 ATP + 0.00504062 Calcium + 0.00504062 Chloride + 0.000557809 Coenzyme A + 9.68419e-05 Co2+ + 0.129292 CTP + 0.000686609 Cu2+ + 0.0886878 L-Cysteine + 0.0253397 DATP + 0.0261638 DCTP + 0.0261638 DGTP + 0.0253397 DTTP + 0.000215957 Flavin adenine dinucleotide oxidized + 0.00650293 Fe2+ + 0.00756142 Fe3+ + 0.254849 L-Glutamine + 0.254849 L-Glutamate + 0.59329 Glycine + 0.208303 GTP + 47.0666 H2O + 0.0917461 L-Histidine + 0.281354 L-Isoleucine + 0.189029 Potassium + 0.436303 L-Leucine + 0.332324 L-Lysine + 0.148832 L-Methionine + 0.00840103 Magnesium + 0.000215957 5,10-Methylenetetrahydrofolate + 0.000669178 Mn2+ + 9.68419e-05 Menaquinol 8 + 0.00177318 Nicotinamide adenine dinucleotide + 0.000432883 Nicotinamide adenine dinucleotide phosphate + 0.179414 L-Phenylalanine + 0.214074 L-Proline + 0.000215957 Pyridoxal 5'-phosphate + 0.000215957 Riboflavin + 0.208977 L-Serine + 0.004201 Sulfate + 0.000215957 5,6,7,8-Tetrahydrofolate + 0.000215957 Thiamine diphosphate + 0.245675 L-Threonine + 0.0550478 L-Tryptophan + 0.133541 L-Tyrosine + 0.0968419 Undecaprenyl-diphospho-N-acetylmuramoyl-(N-acetylglucosamine)-L-ala-D-glu-meso-2,6-diaminopimeloyl-D-ala-D-ala + 0.139553 UTP + 0.409798 L-Valine + 0.000330231 Zinc => 52.2462 ADP + 52.2462 H+ + 52.242 Phosphate + 0.749462 Diphosphate